Unassigned in Pseudomonas fluorescens WH6
Subsystem of AGORA2 Pseudomonas fluorescens WH6, a genome-scale metabolic model of Pseudomonas fluorescens WH6, version 2.01. It holds 5 reactions and 6 genes.
Reactions are grouped by the subsystem they have in other AGORA2 strains.

reaction | equation | compartment | EC | gene rule | PMID
r0318i: Propanoate:CoA ligase (AMP-forming) irreversible | ATP + H+ + Propionate -> Propinol adenylate + Diphosphate | cytoplasm | - | PFWH6_RS10595 or PFWH6_RS21975 | -
r0220: Propinol Adenylate:Coa Ligase (AMP-Forming) Ec:6.2.1.17 Ec:6.2.1.1 | Propinol adenylate + CoA <-> AMP + H+ + Propanoyl-CoA | cytoplasm | 6.2.1.17 | PFWH6_RS21975 or PFWH6_RS10595 | -
r0339: ATP:(R)-Glycerate 3-Phosphotransferase Ec:2.7.1.31 | ATP + D-glycerate -> 3-Phospho-D-glycerate + ADP + H+ | cytoplasm | 2.7.1.31 | PFWH6_RS08375 or PFWH6_RS13145 | -
r0422: Isocitrate:NADP+ Oxidoreductase (Decarboxylating) Ec:1.1.1.42 | Isocitrate + NADP+ <-> oxalatosuccinate(3-) + H+ + NADPH | cytoplasm | 1.1.1.42 | PFWH6_RS17295 or PFWH6_RS17300 | -
r0082: Oxalosuccinate:NADP+ Oxidoreductase (Decarboxylating) Ec:1.1.1.42 | oxalatosuccinate(3-) + H+ -> 2-Oxoglutarate + CO2 | cytoplasm | 1.1.1.42 | PFWH6_RS17300 or PFWH6_RS17295 | -